EMBL GEMs Acaryochloris marina MBIC11017: Fructose and mannose metabolism
Organism: Acaryochloris marina MBIC11017
3 reactions and 6 genes.
The model file names no subsystems; reactions are grouped by the subsystem or pathway that their identifiers have in BiGG, VMH, KEGG or MetaCyc, so a group may be only a fragment of its pathway.

- D-Fructose 1-phosphate <-> Dihydroxyacetone phosphate + D-Glyceraldehyde in the cytosol. D Fructose 1 phosphate D glyceraldehyde 3 phosphate lyase (EC 4.1.2.13), encoded by WP_010478097.1.
- GTP + H+ + D-Mannose 1-phosphate -> GDP-D-mannose + Diphosphate in the cytosol. Mannose 1 phosphate guanylyltransferase (EC 2.7.7.13), encoded by WP_012162662.1 or WP_012162994.1 or WP_012164832.1.
- NAD+ + D-Sorbitol -> D-Fructose + H+ + NADH in the cytosol. D sorbitol dehydrogenase  D fructose producing (EC 1.1.1.15), encoded by WP_012162076.1 or WP_012164833.1.

Genes: WP_010478097.1, WP_012162662.1, WP_012162994.1, WP_012164832.1, WP_012162076.1, WP_012164833.1